A KEGG organism pathway
Organism: Pantoea sp. SO10 (Prokaryotes > Bacteria > Enterobacteria > Pantoea)
The steps and any description are KEGG's general ones. This genome's genes are matched to them by orthology.

[Reaction sequence 1]
1) 3-Phospho-D-glycerate => 3-Phosphonooxypyruvate. 3-Phospho-D-glycerate + NAD+ <=> 3-Phosphonooxypyruvate + NADH + H+ (R01513, EC 1.1.1.95). Catalysed by D-3-phosphoglycerate dehydrogenase / 2-oxoglutarate reductase: FCN45_02770, FCN45_03575, serA (FCN45_15470), FCN45_23490.
2) 3-Phosphonooxypyruvate => O-Phospho-L-serine. O-Phospho-L-serine + 2-Oxoglutarate <=> 3-Phosphonooxypyruvate + L-Glutamate (R04173, EC 2.6.1.52). Catalysed by phosphoserine aminotransferase: serC (FCN45_06830).
3) O-Phospho-L-serine => L-Serine. O-Phospho-L-serine + H2O <=> L-Serine + Orthophosphate (R00582, EC 3.1.3.3). Catalysed by phosphoserine phosphatase: FCN45_02985.

[Reaction sequence 2 (genes listed for only part of it)]
1) Formaldehyde => Glycerone. Reaction R01440. No gene is listed for this step.
2) Glycerone => Glycerone phosphate. Reaction R01011. No gene is listed for this step.
3) Glycerone phosphate <=> D-Fructose 1,6-bisphosphate. D-Fructose 1,6-bisphosphate <=> Glycerone phosphate + D-Glyceraldehyde 3-phosphate (R01068, EC 4.1.2.13). Catalysed by fructose-bisphosphate aldolase, class II: FCN45_09215, FCN45_12030, fbaA (FCN45_15515), FCN45_16540, FCN45_16545; fructose-bisphosphate aldolase, class I: fbaB (FCN45_12675).
4) D-Fructose 1,6-bisphosphate => D-Fructose 6-phosphate. D-Fructose 1,6-bisphosphate + H2O <=> D-Fructose 6-phosphate + Orthophosphate (R00762, EC 3.1.3.11). Catalysed by fructose-1,6-bisphosphatase II: glpX (FCN45_18845); fructose-1,6-bisphosphatase I: FCN45_17030.

[Further reactions]
  Glycine => L-Serine. 5,10-Methylenetetrahydrofolate + Glycine + H2O <=> Tetrahydrofolate + L-Serine (R00945, EC 2.1.2.1). Catalysed by glycine hydroxymethyltransferase: FCN45_14325.
  2-Phospho-D-glycerate <=> Phosphoenolpyruvate. 2-Phospho-D-glycerate <=> Phosphoenolpyruvate + H2O (R00658, EC 4.2.1.11). Catalysed by enolase 1/2/3: FCN45_14990.
  Phosphoenolpyruvate => Oxaloacetate. Orthophosphate + Oxaloacetate <=> H2O + Phosphoenolpyruvate + CO2 (R00345, EC 4.1.1.31). Catalysed by phosphoenolpyruvate carboxylase: FCN45_18770.
  Oxaloacetate => (S)-Malate. (S)-Malate + NAD+ <=> Oxaloacetate + NADH + H+ (R00342, EC 1.1.1.37). Catalysed by malate dehydrogenase: mdh (FCN45_17285).
  Acetate <=> Acetyl phosphate. ATP + Acetate <=> ADP + Acetyl phosphate (R00315, EC 2.7.2.1). Catalysed by acetate kinase: FCN45_13270.
  Acetyl phosphate <=> Acetyl-CoA. Acetyl-CoA + Orthophosphate <=> CoA + Acetyl phosphate (R00230, EC 2.3.1.8). Catalysed by phosphate acetyltransferase: FCN45_13275.
  Acetate <=> Acetyl-CoA. ATP + Acetate + CoA <=> AMP + Diphosphate + Acetyl-CoA (R00235, EC 6.2.1.1). Catalysed by acetyl-CoA synthetase: acs (FCN45_01745).
  (2R)-3-Sulfolactate => 3-Sulfopyruvate. (2R)-3-Sulfolactate + NAD+ <=> 3-Sulfopyruvate + NADH + H+ (R07136, EC 1.1.1.37). Catalysed by malate dehydrogenase: mdh.
  D-Fructose 6-phosphate => D-Fructose 1,6-bisphosphate. ATP + D-Fructose 6-phosphate <=> ADP + D-Fructose 1,6-bisphosphate (R00756, EC 2.7.1.11). Catalysed by 6-phosphofructokinase 1: FCN45_09200, pfkA (FCN45_18940).
  L-Serine => 5,10-Methylenetetrahydromethanopterin. L-Serine + 5,6,7,8-Tetrahydromethanopterin <=> 5,10-Methylenetetrahydromethanopterin + Glycine + H2O (R09099, EC 2.1.2.1). Catalysed by glycine hydroxymethyltransferase: FCN45_14325.
  2-Phospho-D-glycerate <=> 3-Phospho-D-glycerate (R01518, EC 5.4.2.11). Catalysed by 2,3-bisphosphoglycerate-dependent phosphoglycerate mutase: gpmA (FCN45_05990); 2,3-bisphosphoglycerate-dependent phosphoglycerate mutase: gpmB (FCN45_03090).
  Formate => CO2. Formate + NAD+ <=> H+ + CO2 + NADH (R00519, EC 1.17.1.9). Catalysed by formate dehydrogenase major subunit: fdnG (FCN45_00370); formate dehydrogenase iron-sulfur subunit: fdxH (FCN45_00365); formate dehydrogenase subunit gamma: fdoI (FCN45_00360).
  Pyruvate => Phosphoenolpyruvate. ATP + Pyruvate + H2O <=> AMP + Phosphoenolpyruvate + Orthophosphate (R00199, EC 2.7.9.2). Catalysed by pyruvate, water dikinase: ppsA (FCN45_08640).
  Formaldehyde => Formate. Formaldehyde + NAD+ + H2O <=> Formate + NADH + H+ (R00604, EC 1.2.1.46). Catalysed by glutathione-independent formaldehyde dehydrogenase: FCN45_08240.
  S-(Hydroxymethyl)glutathione => S-Formylglutathione. S-(Hydroxymethyl)glutathione + NAD+ <=> S-Formylglutathione + NADH + H+ (R06983, EC 1.1.1.284). Catalysed by S-(hydroxymethyl)glutathione dehydrogenase / alcohol dehydrogenase: FCN45_12880.
  S-Formylglutathione => Formate. S-Formylglutathione + H2O <=> Formate + Glutathione (R00527, EC 3.1.2.12). Catalysed by S-formylglutathione hydrolase: fghA (FCN45_12885).

This pathway is Methane metabolism - Pantoea sp. SO10.
KEGG pathway pans00680
Class: Metabolism > Energy metabolism

[Modules complete in this genome]
  Serine biosynthesis, glycerate-3P => serine (M00020)
